Path2Models BMID000000142537: Sphingolipid metabolism
Organism: Escherichia coli (strain 'clone D i2')
4 reactions and 3 genes.
The model assigns no subsystems; reactions are grouped by the KEGG pathway of their KEGG reaction, so a group may be only a fragment of its pathway. Arrows are two-way because the pipeline did not curate directions.

- H2O + lactosyl-N-acylsphingosine <-> D-galactosyl-N-acylsphingosine + D-galactopyranose in the intracellular. Digalactosylceramide galactohydrolase (EC 3.2.1.22), encoded by i02_4709.
- 2 H(+) + D-galactosyl-N-acylsphingosine + sulfate <-> galactosylceramide sulfate + H2O in the intracellular. Sulfatide sulfohydrolase (EC 3.1.6.1, 3.1.6.8), encoded by i02_4312.
- H2O + lactosyl-N-acylsphingosine <-> beta-D-glucosyl-(1<->1)-ceramide + D-galactopyranose in the intracellular. R06099 (EC 3.2.1.23), encoded by i02_0443.
- H(+) + UDP + lactosyl-N-acylsphingosine <-> beta-D-glucosyl-(1<->1)-ceramide + UDP-alpha-D-galactose in the intracellular. UDP-galactose:beta-D-glucosyl-(1<->1)-ceramide beta-1,4-galactosyltransferase (EC 2.4.1.274, 2.4.1.275), encoded by i02_0443.